Transport, Outer Membrane in Escherichia coli str. K-12 substr. MG1655
Subsystem of iJO1366_updated_v1 (auz107/DS_Lab), a genome-scale metabolic model of Escherichia coli str. K-12 substr. MG1655. It holds 46 reactions and 24 genes.

1. 1,4-alpha-D-glucan transport via diffusion (extracellular to periplasm) irreversible, EC 2.4.1.161
   1,4-alpha-D-glucan [extracellular] → 1,4-alpha-D-glucan [periplasm]
   Genes: lamB

2. N-acetylneuraminate transport via diffusion (extracellular to periplasm)
   N-Acetylneuraminate [extracellular] ⇌ N-Acetylneuraminate [periplasm]
   Genes: nanC or ompF or ompC

3. adenosine transport via diffusion (extracellular to periplasm)
   Adenosine [extracellular] ⇌ Adenosine [periplasm]
   Genes: tsx

4. Adenosylcobalimin transport via ton system (extermal)
   Adenosylcobalamin [extracellular] + H+ [periplasm] → H+ [cytoplasm] + Adenosylcobalamin [periplasm]
   Genes: btuB and (tonB and exbD and exbB)

5. aerobactin secretion (to extracellular)
   aerobactin minus Fe3 [periplasm] + H+ [periplasm] → H+ [cytoplasm] + aerobactin minus Fe3 [extracellular]

6. aerobactin transport via ton system (extracellular)
   Aerobactin [extracellular] + H+ [periplasm] → H+ [cytoplasm] + Aerobactin [periplasm]

7. Cobinamide transport via ton system (extermal)
   Cobinamide [extracellular] + H+ [periplasm] → H+ [cytoplasm] + Cobinamide [periplasm]
   Genes: btuB and (tonB and exbD and exbB)

8. Cob(1)alamin transport via ton system (extermal)
   Cob(I)alamin [extracellular] + H+ [periplasm] → H+ [cytoplasm] + Cob(I)alamin [periplasm]
   Genes: btuB and (tonB and exbD and exbB)

9. Chloramphenicol transport via TolC system
   Chloramphenicol [periplasm] + H+ [periplasm] → H+ [cytoplasm] + Chloramphenicol [extracellular]
   Genes: (acrA and acrB and tolC) or (acrA and acrD and tolC)

10. Coprogen transport via ton system (extracellular)
   coprogen [extracellular] + H+ [periplasm] → H+ [cytoplasm] + coprogen [periplasm]
   Genes: fhuE and (tonB and exbD and exbB)

11. copper transport out via proton antiport
   Cu+ [cytoplasm] + H+ [extracellular] → H+ [cytoplasm] + Cu+ [extracellular]
   Genes: cusC and cusF and cusB and cusA

12. deoxyadenosine transport via diffusion (extracellular to periplasm)
   Deoxyadenosine [extracellular] ⇌ Deoxyadenosine [periplasm]
   Genes: tsx

13. deoxycytidine transport via diffusion (extracellular to periplasm)
   Deoxycytidine [extracellular] ⇌ Deoxycytidine [periplasm]
   Genes: tsx

14. Fatty acid (dodecanoate) transport via facilitated irreversible diffusion (extracellular to periplasm)
   Dodecanoate (n-C12:0) [extracellular] → Dodecanoate (n-C12:0) [periplasm]
   Genes: fadL

15. Doxorubicin transport via TolC system
   doxorubicin [periplasm] + H+ [periplasm] → H+ [cytoplasm] + doxorubicin [extracellular]
   Genes: (acrA and acrB and tolC) or (acrA and acrD and tolC)

16. deoxyuridine transport via diffusion (extracellular to periplasm)
   Deoxyuridine [extracellular] ⇌ Deoxyuridine [periplasm]
   Genes: tsx

17. ferric-dicitrate transport via ton system (extracellular)
   Fe(III)dicitrate [extracellular] + H+ [periplasm] → H+ [cytoplasm] + Fe(III)dicitrate [periplasm]
   Genes: fecA and (tonB and exbD and exbB)

18. ferric 2,3-dihydroxybenzoylserine transport via ton system (extracellular)
   ferric 2,3-dihydroxybenzoylserine [extracellular] + H+ [periplasm] → H+ [cytoplasm] + ferric 2,3-dihydroxybenzoylserine [periplasm]
   Genes: (fiu and (tonB and exbD and exbB)) or (cirA and (tonB and exbD and exbB))

19. Fe(III)hydroxamine transport via ton system (extracellular)
   Fe(III)hydroxamate [extracellular] + H+ [periplasm] → H+ [cytoplasm] + Fe(III)hydroxamate [periplasm]
   Genes: fhuA and (tonB and exbD and exbB)

20. ferrichrome transport via ton system (extracellular)
   Ferrichrome [extracellular] + H+ [periplasm] → H+ [cytoplasm] + Ferrichrome [periplasm]
   Genes: fhuA and (tonB and exbD and exbB)

21. Fe-enterobactin transport via ton system (extracellular)
   Fe-enterobactin [extracellular] + H+ [periplasm] → H+ [cytoplasm] + Fe-enterobactin [periplasm]
   Genes: fepA and (tonB and exbD and exbB)

22. ferroxamine transport via ton system (extracellular)
   ferroxamine [extracellular] + H+ [periplasm] → H+ [cytoplasm] + ferroxamine [periplasm]
   Genes: fhuA and (tonB and exbD and exbB)

23. Fusidic acid transport via TolC system
   fusidic acid [periplasm] + H+ [periplasm] → H+ [cytoplasm] + fusidic acid [extracellular]
   Genes: (acrA and acrB and tolC) or (acrA and acrD and tolC)

24. D-glucose transport via diffusion (extracellular to periplasm) irreversible
   D-Glucose [extracellular] → D-Glucose [periplasm]
   Genes: lamB

25. Guanine transport via diffusion (extracellular to periplasm)
   Guanine [extracellular] ⇌ Guanine [periplasm]
   Genes: tsx

26. Hexadecanoate transport via facilitated irreversible diffusion (extracellular to periplasm)
   Hexadecanoate (n-C16:0) [extracellular] → Hexadecanoate (n-C16:0) [periplasm]
   Genes: fadL

27. Hexadecenoate transport via facilitated irreversible diffusion (extracellular to periplasm)
   Hexadecenoate (n-C16:1) [extracellular] → Hexadecenoate (n-C16:1) [periplasm]
   Genes: fadL

28. inosine transport via diffusion (extracellular to periplasm)
   Inosine [extracellular] ⇌ Inosine [periplasm]
   Genes: tsx

29. maltohexaose transport via diffusion (extracellular to periplasm) irreversible
   Maltohexaose [extracellular] → Maltohexaose [periplasm]
   Genes: lamB

30. maltopentaoseMaltotriose transport via diffusion (extracellular to periplasm) irreversible
   Maltopentaose [extracellular] → Maltopentaose [periplasm]
   Genes: lamB

31. Maltotriose transport via diffusion (extracellular to periplasm) irreversible
   Maltotriose [extracellular] → Maltotriose [periplasm]
   Genes: lamB

32. maltotetraoseMaltotriose transport via diffusion (extracellular to periplasm) irreversible
   Maltotetraose [extracellular] → Maltotetraose [periplasm]
   Genes: lamB

33. maltoseMaltotriose transport via diffusion (extracellular to periplasm) irreversible
   Maltose [extracellular] → Maltose [periplasm]
   Genes: lamB

34. Minocycline transport via TolC system
   H+ [periplasm] + minocycline [periplasm] → H+ [cytoplasm] + minocycline [extracellular]
   Genes: (acrA and acrB and tolC) or (acrA and acrD and tolC)

35. myo-inositol phosphate transport via diffusion (extracellular to periplasm)
   myo-Inositol hexakisphosphate [extracellular] → myo-Inositol hexakisphosphate [periplasm]

36. Octadecanoate transport via facilitated irreversible diffusion (extracellular to periplasm)
   octadecanoate (n-C18:0) [extracellular] → octadecanoate (n-C18:0) [periplasm]
   Genes: fadL

37. Octadecenoate (n-C18:1) transport via facilitated irreversible diffusion (extracellular to periplasm)
   octadecenoate (n-C18:1) [extracellular] → octadecenoate (n-C18:1) [periplasm]
   Genes: fadL

38. protoheme transport irreversible out via diffusion (periplasm to extracellular)
   Protoheme [periplasm] → Protoheme [extracellular]

39. Tetradecanoate transport via facilitated irreversible diffusion (extracellular to periplasm)
   tetradecanoate (n-C14:0) [extracellular] → tetradecanoate (n-C14:0) [periplasm]
   Genes: fadL

40. Tetradecenoate transport via facilitated irreversible diffusion (extracellular to periplasm)
   tetradecenoate (n-C14:1) [extracellular] → tetradecenoate (n-C14:1) [periplasm]
   Genes: fadL

41. Tetracycline transport via TolC system
   H+ [periplasm] + tetracycline [periplasm] → H+ [cytoplasm] + tetracycline [extracellular]
   Genes: (acrA and acrB and tolC) or (acrA and acrD and tolC)

42. uridine transport via diffusion (extracellular to periplasm)
   Uridine [extracellular] ⇌ Uridine [periplasm]
   Genes: tsx

43. Novobiocin transport via diffusion (extracellular to periplasm)
   novobiocin [extracellular] ⇌ novobiocin [periplasm]
   Genes: none (spontaneous)

44. Novobiocin transport via TolC system
   H+ [periplasm] + novobiocin [periplasm] → H+ [cytoplasm] + novobiocin [extracellular]
   Genes: (acrA and acrB and tolC) or (acrA and acrD and tolC)

45. Rifampin transport via diffusion (extracellular to periplasm)
   rifampin [extracellular] ⇌ rifampin [periplasm]
   Genes: none (spontaneous)

46. Rifampin transport via TolC system
   H+ [periplasm] + rifampin [periplasm] → H+ [cytoplasm] + rifampin [extracellular]
   Genes: (acrA and acrB and tolC) or (acrA and acrD and tolC)

Genes: lamB, nanC, ompF, ompC, tsx, btuB, tonB, exbD, exbB, acrA, acrB, tolC, acrD, fhuE, cusC, cusF, cusB, cusA, fadL, fecA, fiu, cirA, fhuA, fepA